AGORA2 Escherichia coli KTE46: genome-scale metabolic model of Escherichia coli KTE46 (version 2.01)
AGORA2 reconstructs the metabolism of human-associated microbes: drafts from KBase/ModelSEED refined with the DEMETER pipeline (Heinken et al. 2023, PMID 36658342).

The model has 3568 reactions, 3103 metabolites and 1439 genes. Metabolites by compartment: cytosol 1997, extracellular space 553, periplasm 553.

Subsystems (reactions, genes):
- Transport, periplasmatic: 1138, 0
- Exchange/demand reaction: 573, 113
- Glycerophospholipid metabolism: 204, 75
- Drug metabolism: 182, 4
- Fatty acid synthesis: 133, 14
- Nucleotide interconversion: 86, 76
- Arginine and proline metabolism: 45, 72
- Cell wall biosynthesis: 39, 36
- Reactions with no subsystem: 39, 18
- Glycolysis/gluconeogenesis: 38, 74
- Xenobiotics metabolism: 34, 40
- Pyruvate metabolism: 33, 83
- Valine, leucine, and isoleucine metabolism: 32, 36
- Pentose and glucuronate interconversions: 31, 57
- Pentose phosphate pathway: 31, 50
- Lipopolysaccharide biosynthesis: 31, 32
- Methionine and cysteine metabolism: 30, 40
- Folate metabolism: 29, 32
- Fructose and mannose metabolism: 29, 59
- Ubiquinone and other terpenoid-quinone biosynthesis: 28, 17
- Citric acid cycle: 26, 47
- Starch and sucrose metabolism: 26, 29
- Glycine, serine, alanine, and threonine metabolism: 24, 45
- Flavonoid, isoflavonoid, and polyphenol metabolism: 23, 22
- Pyrimidine synthesis: 23, 21
- Lysine metabolism: 21, 25
- Fatty acid oxidation: 21, 23
- Vitamin B12 metabolism: 21, 15
- Glyoxylate and dicarboxylate metabolism: 20, 47
- NAD metabolism: 20, 30
- Terpenoid backbone biosynthesis: 20, 17
- Phenylalanine metabolism: 20, 26
- Biotin metabolism: 19, 12
- Aminosugar metabolism: 19, 36
- Tryptophan metabolism: 18, 28
- Peptide metabolism: 18, 10
- Propanoate metabolism: 17, 38
- Purine catabolism: 17, 28
- Pyrimidine catabolism: 16, 21
- Miscellaneous: 16, 29
- Vitamin B2 metabolism: 16, 24
- Histidine metabolism: 16, 19
- Vitamin B6 metabolism: 15, 22
- Sulfur metabolism: 15, 22
- Thiamine metabolism: 15, 23
- Galactose metabolism: 15, 24
- CoA synthesis: 13, 11
- Purine synthesis: 13, 13
- Sphingolipid metabolism: 13, 7
- Glutathione metabolism: 12, 23
- Glutamate metabolism: 12, 21
- Alanine and aspartate metabolism: 12, 17
- Inositol phosphate metabolism: 11, 10
- Tyrosine metabolism: 9, 20
- Butanoate metabolism: 9, 10
- Heme synthesis: 9, 12
- Ascorbate and aldarate metabolism: 8, 11
- Beta-alanine metabolism: 8, 19
- Urea cycle: 8, 19
- N-glycan degradation: 8, 7
- Bile acid metabolism: 6, 2
- Nucleotide sugar metabolism: 6, 15
- Others: 6, 8
- Methane metabolism: 5, 8
- Plant polysaccharide degradation: 5, 4
- Cholesterol metabolism: 5, 4
- O-glycan degradation: 5, 2
- Unassigned: 5, 10
- Aminobenzoate degradation: 4, 6
- Nucleotide salvage pathway: 4, 6
- Phenylpropanoid biosynthesis: 4, 2
- Squalene and cholesterol synthesis: 4, 7
- Primary amine metabolism: 4, 5
- Geraniol degradation: 4, 9
- Nitrogen metabolism: 4, 4
- Vitamin A metabolism: 4, 14
- Zeatin biosynthesis: 3, 4
- Fluorobenzoate degradation: 3, 1
- Benzoate degradation: 3, 2
- Steroid metabolism: 3, 5
- Tetrahydrobiopterin metabolism: 3, 2
- Fatty acid biosynthesis: 3, 2
- Taurine and hypotaurine metabolism: 3, 7
- Selenoamino acid metabolism: 3, 5
- ROS detoxification: 3, 9
- Toluene degradation: 2, 3
- Atrazine degradation: 2, 2
- Oxidative phosphorylation: 2, 3
- Biosynthesis of siderophore group nonribosomal peptides: 2, 3
- Diterpenoid biosynthesis: 2, 1
- tRNA Charging: 2, 3
- Bile acid synthesis: 2, 12
- Histone phosphorylation: 2, 5
- Limonene and pinene degradation: 2, 3
- Naphthalene degradation: 2, 4
- CoA catabolism: 2, 3
- Isoquinoline alkaloid biosynthesis: 2, 2
- Carbon fixation pathways in prokaryotes: 1, 4
- Glycine, serine and threonine metabolism: 1, 1
- Ether lipid metabolism: 1, 1
- Transport, extracellular: 1, 0
- C5-branched dibasic acid metabolism: 1, 2
- Nicotine degradation: 1, 1
- Heparan sulfate degradation: 1, 1
- Inorganic ion metabolism: 1, 1
- Glycosphingolipid metabolism: 1, 1
- Arachidonic acid metabolism: 1, 2
- D-Arginine and D-ornithine metabolism: 1, 2
- Cyanoamino acid metabolism: 1, 2
- Lipoate metabolism: 1, 2
- Phosphatidylinositol phosphate metabolism: 1, 1
- Carbon fixation in photosynthetic organisms: 1, 1